Transport, lysosomal in Homo sapiens (part 20 of 28)
Subsystem of Male whole body metabolic reconstruction, Harvetta. (Digital-Metabolic-Twin-Centre/gpuGEM), a genome-scale metabolic model of Homo sapiens. It holds 864 reactions and 25 genes.

582. "V-Type ATPase, H+ Transporting, Lysosomal" (Ovary_ATPasel), EC 3.6.3.14
   H2O [cytosol] + ATP [cytosol] → ADP [cytosol] + Phosphate [cytosol] + Hydrogen Ion [compartment l]
   Genes: ((ATP6V0A4 and ATP6V0B and ATP6V0C and ATP6V0E1 and ATP6V0D2) or (ATP6V0A4 and ATP6V0B and ATP6V0C and ATP6V0E1 and ATP6V0D1) or (ATP6V0B and ATP6V0C and ATP6V0E1 and ATP6V0A1 and ATP6V0D2) or (ATP6V0B and ATP6V0C and ATP6V0E1 and ATP6V0A1 and ATP6V0D1) or (ATP6V0B and ATP6V0C and ATP6V0E1 and ATP6V0A4 and ATP6V0D2) or (ATP6V0B and ATP6V0C and ATP6V0E1 and TCIRG1 and ATP6V0D1) or (ATP6V0B and ATP6V0C and ATP6V0E1 and ATP6V0D2 and ATP6V0A4) or (ATP6V0B and ATP6V0C and ATP6V0E1 and ATP6V0D1 and ATP6V0A2) or (ATP6V0B and ATP6V0C and ATP6V0E1 and TCIRG1 and ATP6V0D2) or (ATP6V0B and ATP6V0C and ATP6V0E1 and ATP6V0A4 and ATP6V0D1) or (ATP6V0B and ATP6V0C and ATP6V0E1 and ATP6V0D2 and ATP6V0A2) or (ATP6V0B and ATP6V0C and ATP6V0E1 and ATP6V0D1 and ATP6V0A4) or (ATP6V0B and ATP6V0C and ATP6V0E1 and TCIRG1 and ATP6V0D2) or (ATP6V0B and ATP6V0C and ATP6V0E1 and TCIRG1 and ATP6V0D1)) and ((ATP6V1D and ATP6V1F and ATP6V1E1 and ATP6V1C2 and ATP6V1A and ATP6V1H and ATP6V1G1 and ATP6V1B2) or (ATP6V1D and ATP6V1F and ATP6V1G3 and ATP6V1C2 and ATP6V1B1 and ATP6V1E2 and ATP6V1H and ATP6V1A) or (ATP6V1D and ATP6V1H and ATP6V1F and ATP6V1G2 and ATP6V1E2 and ATP6V1A and ATP6V1B2 and ATP6V1C1) or (ATP6V1D and ATP6V1F and ATP6V1C2 and ATP6V1G2 and ATP6V1A and ATP6V1E2 and ATP6V1H and ATP6V1B2) or (ATP6V1D and ATP6V1F and ATP6V1G2 and ATP6V1H and ATP6V1E1 and ATP6V1C1 and ATP6V1A and ATP6V1B2) or (ATP6V1D and ATP6V1H and ATP6V1F and ATP6V1G2 and ATP6V1E1 and ATP6V1A and ATP6V1C1 and ATP6V1B2) or (ATP6V1D and ATP6V1H and ATP6V1F and ATP6V1G3 and ATP6V1E1 and ATP6V1B1 and ATP6V1A and ATP6V1C1) or (ATP6V1D and ATP6V1F and ATP6V1C2 and ATP6V1E2 and ATP6V1G3 and ATP6V1H and ATP6V1A and ATP6V1B2) or (ATP6V1D and ATP6V1F and ATP6V1G3 and ATP6V1E1 and ATP6V1B1 and ATP6V1A and ATP6V1H and ATP6V1C1) or (ATP6V1D and ATP6V1F and ATP6V1H and ATP6V1E1 and ATP6V1C2 and ATP6V1G2 and ATP6V1B1 and ATP6V1A) or (ATP6V1D and ATP6V1F and ATP6V1G2 and ATP6V1C1 and ATP6V1A and ATP6V1E2 and ATP6V1H and ATP6V1B2) or (ATP6V1D and ATP6V1H and ATP6V1F and ATP6V1A and ATP6V1E2 and ATP6V1G1 and ATP6V1C1 and ATP6V1B2) or (ATP6V1D and ATP6V1H and ATP6V1F and ATP6V1G2 and ATP6V1C2 and ATP6V1B1 and ATP6V1E2 and ATP6V1A) or (ATP6V1D and ATP6V1F and ATP6V1G2 and ATP6V1B1 and ATP6V1E1 and ATP6V1C1 and ATP6V1A and ATP6V1H) or (ATP6V1D and ATP6V1F and ATP6V1E2 and ATP6V1G3 and ATP6V1H and ATP6V1A and ATP6V1B2 and ATP6V1C1) or (ATP6V1D and ATP6V1H and ATP6V1F and ATP6V1G2 and ATP6V1E2 and ATP6V1C1 and ATP6V1A and ATP6V1B2) or (ATP6V1D and ATP6V1F and ATP6V1H and ATP6V1E1 and ATP6V1B1 and ATP6V1A and ATP6V1G3 and ATP6V1C1) or (ATP6V1D and ATP6V1H and ATP6V1F and ATP6V1G2 and ATP6V1E1 and ATP6V1C1 and ATP6V1B1 and ATP6V1A) or (ATP6V1D and ATP6V1F and ATP6V1E1 and ATP6V1A and ATP6V1H and ATP6V1G3 and ATP6V1C1 and ATP6V1B2) or (ATP6V1D and ATP6V1H and ATP6V1F and ATP6V1G2 and ATP6V1B1 and ATP6V1E2 and ATP6V1C1 and ATP6V1A) or (ATP6V1D and ATP6V1F and ATP6V1G2 and ATP6V1E2 and ATP6V1H and ATP6V1A and ATP6V1B2 and ATP6V1C1) or (ATP6V1D and ATP6V1H and ATP6V1F and ATP6V1B1 and ATP6V1A and ATP6V1E2 and ATP6V1G1 and ATP6V1C1) or (ATP6V1D and ATP6V1H and ATP6V1F and ATP6V1G2 and ATP6V1B1 and ATP6V1E2 and ATP6V1C1 and ATP6V1A) or (ATP6V1D and ATP6V1F and ATP6V1G3 and ATP6V1C2 and ATP6V1B1 and ATP6V1A and ATP6V1E2 and ATP6V1H) or (ATP6V1D and ATP6V1F and ATP6V1C2 and ATP6V1B1 and ATP6V1E2 and ATP6V1G3 and ATP6V1H and ATP6V1A) or (ATP6V1D and ATP6V1F and ATP6V1G2 and ATP6V1B1 and ATP6V1H and ATP6V1E1 and ATP6V1A and ATP6V1C1) or (ATP6V1D and ATP6V1H and ATP6V1F and ATP6V1G3 and ATP6V1E1 and ATP6V1C1 and ATP6V1A and ATP6V1B2) or (ATP6V1D and ATP6V1H and ATP6V1F and ATP6V1G3 and ATP6V1E2 and ATP6V1A and ATP6V1B2 and ATP6V1C1) or (ATP6V1D and ATP6V1F and ATP6V1G3 and ATP6V1E1 and ATP6V1A and ATP6V1H and ATP6V1C1 and ATP6V1B2) or (ATP6V1D and ATP6V1H and ATP6V1F and ATP6V1B1 and ATP6V1E2 and ATP6V1G3 and ATP6V1C1 and ATP6V1A) or (ATP6V1D and ATP6V1F and ATP6V1E2 and ATP6V1G3 and ATP6V1H and ATP6V1C1 and ATP6V1A and ATP6V1B2) or (ATP6V1D and ATP6V1F and ATP6V1C2 and ATP6V1G2 and ATP6V1B1 and ATP6V1E2 and ATP6V1H and ATP6V1A) or (ATP6V1D and ATP6V1H and ATP6V1F and ATP6V1G3 and ATP6V1E1 and ATP6V1C2 and ATP6V1A and ATP6V1B2) or (ATP6V1D and ATP6V1H and ATP6V1F and ATP6V1C2 and ATP6V1A and ATP6V1E2 and ATP6V1G1 and ATP6V1B2) or (ATP6V1D and ATP6V1F and ATP6V1C1 and ATP6V1G2 and ATP6V1A and ATP6V1E2 and ATP6V1H and ATP6V1B2) or (ATP6V1D and ATP6V1F and ATP6V1G3 and ATP6V1B1 and ATP6V1E2 and ATP6V1H and ATP6V1C1 and ATP6V1A) or (ATP6V1D and ATP6V1H and ATP6V1F and ATP6V1E1 and ATP6V1G2 and ATP6V1B1 and ATP6V1A and ATP6V1C1) or (ATP6V1D and ATP6V1F and ATP6V1H and ATP6V1G3 and ATP6V1E1 and ATP6V1C2 and ATP6V1A and ATP6V1B2) or (ATP6V1D and ATP6V1H and ATP6V1F and ATP6V1E1 and ATP6V1C1 and ATP6V1A and ATP6V1G3 and ATP6V1B2) or (ATP6V1D and ATP6V1H and ATP6V1F and ATP6V1G2 and ATP6V1E2 and ATP6V1C1 and ATP6V1A and ATP6V1B2) or (ATP6V1D and ATP6V1F and ATP6V1G2 and ATP6V1H and ATP6V1E1 and ATP6V1A and ATP6V1B2 and ATP6V1C1) or (ATP6V1D and ATP6V1F and ATP6V1G2 and ATP6V1E1 and ATP6V1C1 and ATP6V1A and ATP6V1H and ATP6V1B2) or (ATP6V1D and ATP6V1F and ATP6V1G2 and ATP6V1E2 and ATP6V1H and ATP6V1A and ATP6V1B2 and ATP6V1C1) or (ATP6V1D and ATP6V1F and ATP6V1G3 and ATP6V1E1 and ATP6V1C1 and ATP6V1A and ATP6V1H and ATP6V1B2) or (ATP6V1D and ATP6V1F and ATP6V1G3 and ATP6V1E2 and ATP6V1H and ATP6V1C1 and ATP6V1A and ATP6V1B2) or (ATP6V1D and ATP6V1F and ATP6V1E1 and ATP6V1C1 and ATP6V1A and ATP6V1H and ATP6V1G1 and ATP6V1B2) or (ATP6V1D and ATP6V1F and ATP6V1G2 and ATP6V1B1 and ATP6V1H and ATP6V1E1 and ATP6V1C1 and ATP6V1A) or (ATP6V1D and ATP6V1F and ATP6V1E1 and ATP6V1C2 and ATP6V1A and ATP6V1H and ATP6V1G3 and ATP6V1B2) or (ATP6V1D and ATP6V1H and ATP6V1F and ATP6V1E1 and ATP6V1C2 and ATP6V1A and ATP6V1G1 and ATP6V1B2) or (ATP6V1D and ATP6V1F and ATP6V1G3 and ATP6V1B1 and ATP6V1E2 and ATP6V1H and ATP6V1A and ATP6V1C1) or (ATP6V1D and ATP6V1F and ATP6V1H and ATP6V1G3 and ATP6V1E1 and ATP6V1B1 and ATP6V1A and ATP6V1C1) or (ATP6V1D and ATP6V1F and ATP6V1H and ATP6V1E1 and ATP6V1A and ATP6V1G3 and ATP6V1C1 and ATP6V1B2) or (ATP6V1D and ATP6V1F and ATP6V1A and ATP6V1E2 and ATP6V1H and ATP6V1G1 and ATP6V1C1 and ATP6V1B2) or (ATP6V1D and ATP6V1F and ATP6V1G2 and ATP6V1B1 and ATP6V1E2 and ATP6V1H and ATP6V1C1 and ATP6V1A) or (ATP6V1D and ATP6V1F and ATP6V1H and ATP6V1G3 and ATP6V1E1 and ATP6V1C1 and ATP6V1B1 and ATP6V1A) or (ATP6V1D and ATP6V1H and ATP6V1F and ATP6V1E1 and ATP6V1C2 and ATP6V1G2 and ATP6V1A and ATP6V1B2) or (ATP6V1D and ATP6V1F and ATP6V1G2 and ATP6V1B1 and ATP6V1H and ATP6V1E1 and ATP6V1A and ATP6V1C1) or (ATP6V1D and ATP6V1F and ATP6V1C2 and ATP6V1A and ATP6V1E2 and ATP6V1H and ATP6V1G1 and ATP6V1B2) or (ATP6V1D and ATP6V1H and ATP6V1F and ATP6V1E1 and ATP6V1C1 and ATP6V1A and ATP6V1G1 and ATP6V1B2) or (ATP6V1D and ATP6V1H and ATP6V1F and ATP6V1B1 and ATP6V1G3 and ATP6V1E1 and ATP6V1C1 and ATP6V1A) or (ATP6V1D and ATP6V1H and ATP6V1F and ATP6V1C1 and ATP6V1B1 and ATP6V1A and ATP6V1E2 and ATP6V1G1) or (ATP6V1D and ATP6V1F and ATP6V1E1 and ATP6V1C2 and ATP6V1B1 and ATP6V1A and ATP6V1H and ATP6V1G3) or (ATP6V1D and ATP6V1H and ATP6V1F and ATP6V1G2 and ATP6V1B1 and ATP6V1E2 and ATP6V1A and ATP6V1C1) or (ATP6V1D and ATP6V1H and ATP6V1F and ATP6V1C2 and ATP6V1B1 and ATP6V1A and ATP6V1E2 and ATP6V1G1) or (ATP6V1D and ATP6V1F and ATP6V1H and ATP6V1E1 and ATP6V1C2 and ATP6V1A and ATP6V1G3 and ATP6V1B2) or (ATP6V1D and ATP6V1F and ATP6V1C2 and ATP6V1A and ATP6V1E2 and ATP6V1H and ATP6V1G3 and ATP6V1B2) or (ATP6V1D and ATP6V1F and ATP6V1G2 and ATP6V1H and ATP6V1E1 and ATP6V1A and ATP6V1B2 and ATP6V1C1) or (ATP6V1D and ATP6V1F and ATP6V1G2 and ATP6V1H and ATP6V1E1 and ATP6V1C2 and ATP6V1A and ATP6V1B2) or (ATP6V1D and ATP6V1F and ATP6V1G3 and ATP6V1C2 and ATP6V1A and ATP6V1E2 and ATP6V1H and ATP6V1B2) or (ATP6V1D and ATP6V1F and ATP6V1E1 and ATP6V1C1 and ATP6V1A and ATP6V1H and ATP6V1G3 and ATP6V1B2) or (ATP6V1D and ATP6V1H and ATP6V1F and ATP6V1G3 and ATP6V1B1 and ATP6V1E2 and ATP6V1C1 and ATP6V1A) or (ATP6V1D and ATP6V1F and ATP6V1H and ATP6V1C2 and ATP6V1B1 and ATP6V1A and ATP6V1E2 and ATP6V1G1) or (ATP6V1D and ATP6V1H and ATP6V1F and ATP6V1E2 and ATP6V1G3 and ATP6V1A and ATP6V1B2 and ATP6V1C1) or (ATP6V1D and ATP6V1H and ATP6V1F and ATP6V1C2 and ATP6V1E2 and ATP6V1G3 and ATP6V1A and ATP6V1B2) or (ATP6V1D and ATP6V1F and ATP6V1B1 and ATP6V1G1 and ATP6V1H and ATP6V1E1 and ATP6V1C1 and ATP6V1A) or (ATP6V1D and ATP6V1H and ATP6V1F and ATP6V1E1 and ATP6V1C1 and ATP6V1B1 and ATP6V1A and ATP6V1G1) or (ATP6V1D and ATP6V1F and ATP6V1G2 and ATP6V1B1 and ATP6V1A and ATP6V1E2 and ATP6V1H and ATP6V1C1) or (ATP6V1D and ATP6V1F and ATP6V1H and ATP6V1G3 and ATP6V1E1 and ATP6V1C2 and ATP6V1B1 and ATP6V1A) or (ATP6V1D and ATP6V1F and ATP6V1B1 and ATP6V1G1 and ATP6V1H and ATP6V1E1 and ATP6V1A and ATP6V1C1) or (ATP6V1D and ATP6V1F and ATP6V1G1 and ATP6V1H and ATP6V1E1 and ATP6V1A and ATP6V1B2 and ATP6V1C1) or (ATP6V1D and ATP6V1F and ATP6V1E1 and ATP6V1C2 and ATP6V1B1 and ATP6V1A and ATP6V1H and ATP6V1G1) or (ATP6V1D and ATP6V1H and ATP6V1F and ATP6V1G2 and ATP6V1C2 and ATP6V1E2 and ATP6V1A and ATP6V1B2) or (ATP6V1D and ATP6V1F and ATP6V1E1 and ATP6V1C2 and ATP6V1G2 and ATP6V1B1 and ATP6V1A and ATP6V1H) or (ATP6V1D and ATP6V1F and ATP6V1B1 and ATP6V1E2 and ATP6V1G3 and ATP6V1H and ATP6V1A and ATP6V1C1) or (ATP6V1D and ATP6V1F and ATP6V1B1 and ATP6V1G3 and ATP6V1E1 and ATP6V1C1 and ATP6V1A and ATP6V1H) or (ATP6V1D and ATP6V1H and ATP6V1F and ATP6V1G3 and ATP6V1C2 and ATP6V1B1 and ATP6V1E2 and ATP6V1A) or (ATP6V1D and ATP6V1H and ATP6V1F and ATP6V1E1 and ATP6V1B1 and ATP6V1A and ATP6V1G3 and ATP6V1C1) or (ATP6V1D and ATP6V1H and ATP6V1F and ATP6V1G3 and ATP6V1E2 and ATP6V1C1 and ATP6V1A and ATP6V1B2) or (ATP6V1D and ATP6V1F and ATP6V1E1 and ATP6V1B1 and ATP6V1A and ATP6V1H and ATP6V1G1 and ATP6V1C1) or (ATP6V1D and ATP6V1F and ATP6V1G2 and ATP6V1C2 and ATP6V1B1 and ATP6V1E2 and ATP6V1H and ATP6V1A) or (ATP6V1D and ATP6V1F and ATP6V1H and ATP6V1E1 and ATP6V1C1 and ATP6V1A and ATP6V1G3 and ATP6V1B2) or (ATP6V1D and ATP6V1F and ATP6V1C2 and ATP6V1G2 and ATP6V1E2 and ATP6V1H and ATP6V1A and ATP6V1B2) or (ATP6V1D and ATP6V1F and ATP6V1G2 and ATP6V1B1 and ATP6V1E2 and ATP6V1H and ATP6V1A and ATP6V1C1) or (ATP6V1D and ATP6V1H and ATP6V1F and ATP6V1E1 and ATP6V1A and ATP6V1G1 and ATP6V1C1 and ATP6V1B2) or (ATP6V1D and ATP6V1F and ATP6V1G2 and ATP6V1B1 and ATP6V1A and ATP6V1E2 and ATP6V1H and ATP6V1C1) or (ATP6V1D and ATP6V1F and ATP6V1G2 and ATP6V1B1 and ATP6V1H and ATP6V1E1 and ATP6V1C1 and ATP6V1A) or (ATP6V1D and ATP6V1H and ATP6V1F and ATP6V1G2 and ATP6V1E1 and ATP6V1C1 and ATP6V1A and ATP6V1B2) or (ATP6V1D and ATP6V1F and ATP6V1G2 and ATP6V1H and ATP6V1E1 and ATP6V1C1 and ATP6V1A and ATP6V1B2) or (ATP6V1D and ATP6V1F and ATP6V1G3 and ATP6V1C1 and ATP6V1A and ATP6V1E2 and ATP6V1H and ATP6V1B2) or (ATP6V1D and ATP6V1H and ATP6V1F and ATP6V1G3 and ATP6V1E1 and ATP6V1A and ATP6V1C1 and ATP6V1B2) or (ATP6V1D and ATP6V1F and ATP6V1G2 and ATP6V1C2 and ATP6V1A and ATP6V1E2 and ATP6V1H and ATP6V1B2) or (ATP6V1D and ATP6V1F and ATP6V1G3 and ATP6V1E2 and ATP6V1H and ATP6V1A and ATP6V1B2 and ATP6V1C1) or (ATP6V1D and ATP6V1F and ATP6V1G2 and ATP6V1E1 and ATP6V1A and ATP6V1H and ATP6V1B2 and ATP6V1C1) or (ATP6V1D and ATP6V1F and ATP6V1G2 and ATP6V1B1 and ATP6V1E1 and ATP6V1A and ATP6V1H and ATP6V1C1) or (ATP6V1D and ATP6V1F and ATP6V1H and ATP6V1C2 and ATP6V1A and ATP6V1E2 and ATP6V1G1 and ATP6V1B2) or (ATP6V1D and ATP6V1F and ATP6V1G3 and ATP6V1C1 and ATP6V1B1 and ATP6V1A and ATP6V1E2 and ATP6V1H) or (ATP6V1D and ATP6V1H and ATP6V1F and ATP6V1G2 and ATP6V1B1 and ATP6V1E2 and ATP6V1A and ATP6V1C1) or (ATP6V1D and ATP6V1F and ATP6V1G3 and ATP6V1A and ATP6V1E2 and ATP6V1H and ATP6V1C1 and ATP6V1B2) or (ATP6V1D and ATP6V1F and ATP6V1G3 and ATP6V1E1 and ATP6V1C1 and ATP6V1B1 and ATP6V1A and ATP6V1H) or (ATP6V1D and ATP6V1H and ATP6V1F and ATP6V1G3 and ATP6V1E1 and ATP6V1C2 and ATP6V1B1 and ATP6V1A) or (ATP6V1D and ATP6V1F and ATP6V1H and ATP6V1G3 and ATP6V1E1 and ATP6V1A and ATP6V1C1 and ATP6V1B2) or (ATP6V1D and ATP6V1H and ATP6V1F and ATP6V1G2 and ATP6V1E2 and ATP6V1A and ATP6V1B2 and ATP6V1C1) or (ATP6V1D and ATP6V1F and ATP6V1H and ATP6V1B1 and ATP6V1A and ATP6V1E2 and ATP6V1G1 and ATP6V1C1) or (ATP6V1D and ATP6V1F and ATP6V1H and ATP6V1G3 and ATP6V1E1 and ATP6V1C1 and ATP6V1A and ATP6V1B2) or (ATP6V1D and ATP6V1F and ATP6V1E1 and ATP6V1C2 and ATP6V1G2 and ATP6V1A and ATP6V1H and ATP6V1B2) or (ATP6V1D and ATP6V1F and ATP6V1C1 and ATP6V1G2 and ATP6V1B1 and ATP6V1A and ATP6V1E2 and ATP6V1H) or (ATP6V1D and ATP6V1H and ATP6V1F and ATP6V1G3 and ATP6V1C2 and ATP6V1E2 and ATP6V1A and ATP6V1B2) or (ATP6V1D and ATP6V1F and ATP6V1H and ATP6V1E1 and ATP6V1C2 and ATP6V1B1 and ATP6V1A and ATP6V1G3) or (ATP6V1D and ATP6V1H and ATP6V1F and ATP6V1E1 and ATP6V1C2 and ATP6V1B1 and ATP6V1A and ATP6V1G1) or (ATP6V1D and ATP6V1F and ATP6V1C1 and ATP6V1A and ATP6V1E2 and ATP6V1H and ATP6V1G3 and ATP6V1B2) or (ATP6V1D and ATP6V1F and ATP6V1E1 and ATP6V1A and ATP6V1H and ATP6V1G1 and ATP6V1C1 and ATP6V1B2) or (ATP6V1D and ATP6V1H and ATP6V1F and ATP6V1G2 and ATP6V1E1 and ATP6V1B1 and ATP6V1A and ATP6V1C1) or (ATP6V1D and ATP6V1F and ATP6V1G2 and ATP6V1H and ATP6V1E1 and ATP6V1C2 and ATP6V1B1 and ATP6V1A) or (ATP6V1D and ATP6V1F and ATP6V1C1 and ATP6V1A and ATP6V1E2 and ATP6V1H and ATP6V1G1 and ATP6V1B2) or (ATP6V1D and ATP6V1F and ATP6V1B1 and ATP6V1A and ATP6V1E2 and ATP6V1H and ATP6V1G1 and ATP6V1C1) or (ATP6V1D and ATP6V1F and ATP6V1G2 and ATP6V1E2 and ATP6V1H and ATP6V1C1 and ATP6V1A and ATP6V1B2) or (ATP6V1D and ATP6V1H and ATP6V1F and ATP6V1E1 and ATP6V1C2 and ATP6V1G2 and ATP6V1B1 and ATP6V1A) or (ATP6V1D and ATP6V1H and ATP6V1F and ATP6V1E2 and ATP6V1G3 and ATP6V1C1 and ATP6V1A and ATP6V1B2) or (ATP6V1D and ATP6V1F and ATP6V1E1 and ATP6V1B1 and ATP6V1A and ATP6V1H and ATP6V1G3 and ATP6V1C1) or (ATP6V1D and ATP6V1H and ATP6V1F and ATP6V1C1 and ATP6V1A and ATP6V1E2 and ATP6V1G1 and ATP6V1B2) or (ATP6V1D and ATP6V1F and ATP6V1G2 and ATP6V1E1 and ATP6V1C1 and ATP6V1A and ATP6V1H and ATP6V1B2) or (ATP6V1D and ATP6V1F and ATP6V1G1 and ATP6V1H and ATP6V1E1 and ATP6V1C1 and ATP6V1A and ATP6V1B2) or (ATP6V1D and ATP6V1H and ATP6V1F and ATP6V1E1 and ATP6V1C1 and ATP6V1G2 and ATP6V1B1 and ATP6V1A) or (ATP6V1D and ATP6V1F and ATP6V1G3 and ATP6V1B1 and ATP6V1A and ATP6V1E2 and ATP6V1H and ATP6V1C1) or (ATP6V1D and ATP6V1F and ATP6V1G3 and ATP6V1E1 and ATP6V1C2 and ATP6V1A and ATP6V1H and ATP6V1B2) or (ATP6V1D and ATP6V1F and ATP6V1G2 and ATP6V1A and ATP6V1E2 and ATP6V1H and ATP6V1C1 and ATP6V1B2) or (ATP6V1D and ATP6V1F and ATP6V1G2 and ATP6V1C2 and ATP6V1E2 and ATP6V1H and ATP6V1A and ATP6V1B2) or (ATP6V1D and ATP6V1F and ATP6V1H and ATP6V1C1 and ATP6V1B1 and ATP6V1A and ATP6V1E2 and ATP6V1G1) or (ATP6V1D and ATP6V1H and ATP6V1F and ATP6V1E1 and ATP6V1C2 and ATP6V1A and ATP6V1G3 and ATP6V1B2) or (ATP6V1D and ATP6V1H and ATP6V1F and ATP6V1C2 and ATP6V1G2 and ATP6V1B1 and ATP6V1E2 and ATP6V1A) or (ATP6V1D and ATP6V1F and ATP6V1G2 and ATP6V1E1 and ATP6V1A and ATP6V1H and ATP6V1B2 and ATP6V1C1) or (ATP6V1D and ATP6V1F and ATP6V1G2 and ATP6V1C2 and ATP6V1B1 and ATP6V1A and ATP6V1E2 and ATP6V1H) or (ATP6V1D and ATP6V1F and ATP6V1H and ATP6V1E1 and ATP6V1C2 and ATP6V1A and ATP6V1G1 and ATP6V1B2) or (ATP6V1D and ATP6V1F and ATP6V1C2 and ATP6V1G2 and ATP6V1B1 and ATP6V1A and ATP6V1E2 and ATP6V1H) or (ATP6V1D and ATP6V1H and ATP6V1F and ATP6V1C2 and ATP6V1G2 and ATP6V1E2 and ATP6V1A and ATP6V1B2) or (ATP6V1D and ATP6V1F and ATP6V1B1 and ATP6V1E2 and ATP6V1G3 and ATP6V1H and ATP6V1C1 and ATP6V1A) or (ATP6V1D and ATP6V1F and ATP6V1H and ATP6V1E1 and ATP6V1C2 and ATP6V1G2 and ATP6V1A and ATP6V1B2) or (ATP6V1D and ATP6V1F and ATP6V1G2 and ATP6V1E1 and ATP6V1C2 and ATP6V1B1 and ATP6V1A and ATP6V1H) or (ATP6V1D and ATP6V1H and ATP6V1F and ATP6V1E1 and ATP6V1C1 and ATP6V1G2 and ATP6V1A and ATP6V1B2) or (ATP6V1D and ATP6V1F and ATP6V1H and ATP6V1A and ATP6V1E2 and ATP6V1G1 and ATP6V1C1 and ATP6V1B2) or (ATP6V1D and ATP6V1F and ATP6V1G2 and ATP6V1E2 and ATP6V1H and ATP6V1C1 and ATP6V1A and ATP6V1B2) or (ATP6V1D and ATP6V1F and ATP6V1G2 and ATP6V1B1 and ATP6V1E2 and ATP6V1H and ATP6V1A and ATP6V1C1) or (ATP6V1D and ATP6V1F and ATP6V1G2 and ATP6V1B1 and ATP6V1E2 and ATP6V1H and ATP6V1C1 and ATP6V1A) or (ATP6V1D and ATP6V1F and ATP6V1C1 and ATP6V1B1 and ATP6V1A and ATP6V1E2 and ATP6V1H and ATP6V1G3) or (ATP6V1D and ATP6V1F and ATP6V1G2 and ATP6V1E1 and ATP6V1C2 and ATP6V1A and ATP6V1H and ATP6V1B2) or (ATP6V1D and ATP6V1F and ATP6V1H and ATP6V1C1 and ATP6V1A and ATP6V1E2 and ATP6V1G1 and ATP6V1B2) or (ATP6V1D and ATP6V1F and ATP6V1G3 and ATP6V1C2 and ATP6V1E2 and ATP6V1H and ATP6V1A and ATP6V1B2) or (ATP6V1D and ATP6V1F and ATP6V1C1 and ATP6V1B1 and ATP6V1A and ATP6V1E2 and ATP6V1H and ATP6V1G1) or (ATP6V1D and ATP6V1F and ATP6V1E1 and ATP6V1C1 and ATP6V1B1 and ATP6V1A and ATP6V1H and ATP6V1G1) or (ATP6V1D and ATP6V1H and ATP6V1F and ATP6V1G2 and ATP6V1E1 and ATP6V1C2 and ATP6V1B1 and ATP6V1A) or (ATP6V1D and ATP6V1F and ATP6V1C2 and ATP6V1B1 and ATP6V1A and ATP6V1E2 and ATP6V1H and ATP6V1G1) or (ATP6V1D and ATP6V1F and ATP6V1G3 and ATP6V1E1 and ATP6V1C2 and ATP6V1B1 and ATP6V1A and ATP6V1H) or (ATP6V1D and ATP6V1F and ATP6V1G2 and ATP6V1B1 and ATP6V1E1 and ATP6V1A and ATP6V1H and ATP6V1C1) or (ATP6V1D and ATP6V1H and ATP6V1F and ATP6V1E1 and ATP6V1G2 and ATP6V1A and ATP6V1C1 and ATP6V1B2) or (ATP6V1D and ATP6V1H and ATP6V1F and ATP6V1B1 and ATP6V1E2 and ATP6V1G3 and ATP6V1A and ATP6V1C1) or (ATP6V1D and ATP6V1F and ATP6V1G2 and ATP6V1A and ATP6V1E2 and ATP6V1H and ATP6V1C1 and ATP6V1B2) or (ATP6V1D and ATP6V1H and ATP6V1F and ATP6V1C2 and ATP6V1B1 and ATP6V1E2 and ATP6V1G3 and ATP6V1A) or (ATP6V1D and ATP6V1H and ATP6V1F and ATP6V1G3 and ATP6V1B1 and ATP6V1E2 and ATP6V1A and ATP6V1C1) or (ATP6V1D and ATP6V1F and ATP6V1A and ATP6V1E2 and ATP6V1H and ATP6V1G3 and ATP6V1C1 and ATP6V1B2) or (ATP6V1D and ATP6V1F and ATP6V1G2 and ATP6V1C1 and ATP6V1B1 and ATP6V1A and ATP6V1E2 and ATP6V1H) or (ATP6V1D and ATP6V1H and ATP6V1F and ATP6V1E1 and ATP6V1C2 and ATP6V1B1 and ATP6V1A and ATP6V1G3) or (ATP6V1D and ATP6V1H and ATP6V1F and ATP6V1E1 and ATP6V1B1 and ATP6V1A and ATP6V1G1 and ATP6V1C1) or (ATP6V1D and ATP6V1H and ATP6V1F and ATP6V1E1 and ATP6V1A and ATP6V1G3 and ATP6V1C1 and ATP6V1B2) or (ATP6V1D and ATP6V1F and ATP6V1H and ATP6V1E1 and ATP6V1C2 and ATP6V1B1 and ATP6V1A and ATP6V1G1) or (ATP6V1D and ATP6V1F and ATP6V1B1 and ATP6V1A and ATP6V1E2 and ATP6V1H and ATP6V1G3 and ATP6V1C1) or (ATP6V1D and ATP6V1F and ATP6V1C2 and ATP6V1B1 and ATP6V1A and ATP6V1E2 and ATP6V1H and ATP6V1G3) or (ATP6V1D and ATP6V1H and ATP6V1F and ATP6V1G3 and ATP6V1E1 and ATP6V1C1 and ATP6V1B1 and ATP6V1A) or (ATP6V1D and ATP6V1F and ATP6V1G2 and ATP6V1B1 and ATP6V1E1 and ATP6V1C1 and ATP6V1A and ATP6V1H) or (ATP6V1D and ATP6V1H and ATP6V1F and ATP6V1G2 and ATP6V1E1 and ATP6V1C2 and ATP6V1A and ATP6V1B2) or (ATP6V1D and ATP6V1F and ATP6V1B1 and ATP6V1G3 and ATP6V1H and ATP6V1E1 and ATP6V1C1 and ATP6V1A))

583. "Chondroitin Sulfate B Transport, Extracellular to Lysosome" (Ovary_CSPG_Btly)
   Chondroitin Sulfate B / Dermatan Sulfate (Idoa2S-GalNac4S) Proteoglycan [extracellular space] → Chondroitin Sulfate B / Dermatan Sulfate (Idoa2S-GalNac4S) Proteoglycan [compartment l]
   MetaNetX MNXR96931

584. Transport of Galactosyl Glucosyl Ceramide (Ovary_GALGLUSIDEtl)
   Galactosyl Glucosyl Ceramide [cytosol] ⇌ Galactosyl Glucosyl Ceramide [compartment l]
   MetaNetX MNXR99974

585. Galactocerebroside Intracellular Transport (Ovary_GALSIDEtl)
   Galactosylceramide (d18:1/16:0) [cytosol] ⇌ Galactosylceramide (d18:1/16:0) [compartment l]
   MetaNetX MNXR100012

586. Galactose Efflux from Lysosome (Ovary_GALtly)
   D-Galactose [compartment l] → D-Galactose [cytosol]
   MetaNetX MNXR100025

587. "H2O Transport, Lysosomal" (Ovary_H2Otly)
   H2O [cytosol] ⇌ H2O [compartment l]
   MetaNetX MNXR98641

588. "Hyaluronan Transport, Extracellular to Lysosome" (Ovary_HAtly), EC 3.2.1.35
   Hyaluronic acid [extracellular space] → Hyaluronic acid [compartment l]
   MetaNetX MNXR100564

589. "Heparan Sulfate Transport, Extracellular to Lysosome" (Ovary_HSPGtly)
   Heparan Sulfate Proteoglycan [extracellular space] → Heparan Sulfate Proteoglycan [compartment l]
   MetaNetX MNXR100739

590. "Keratan Sulfate Ii (Core 2) Transport, Extracellular to Lysosome" (Ovary_KSII_CORE2tly)
   Keratan Sulfate Ii (Core 2-Linked) [extracellular space] → Keratan Sulfate Ii (Core 2-Linked) [compartment l]
   MetaNetX MNXR100943

591. Fatty Acid Intracellular Transport (Ovary_Rtotaltl)
   R Total [cytosol] ⇌ R Total [compartment l]
   MetaNetX MNXR104110

592. "Sulfate Transport, Lysosomal" (Ovary_SO4tl)
   Sulfate [compartment l] ⇌ Sulfate [cytosol]
   MetaNetX MNXR104469

593. Sphingosine Intracellular Transport (Ovary_SPHINGStl)
   Sphingosine [cytosol] ⇌ Sphingosine [compartment l]
   MetaNetX MNXR104484

594. UDPacgal Intracellular Transport (Ovary_UDPACGALtl)
   Uridine diphosphate-N-acetylgalactosamine [cytosol] ⇌ Uridine diphosphate-N-acetylgalactosamine [compartment l]
   MetaNetX MNXR105046

595. UDP Intracellular Transport (Ovary_UDPtl)
   Uridine 5'-diphosphate [cytosol] ⇌ Uridine 5'-diphosphate [compartment l]
   MetaNetX MNXR105076

596. Xylose Efflux from Lysosome (Ovary_XYLtly)
   D-Xylose [compartment l] → D-Xylose [cytosol]
   MetaNetX MNXR105270

597. Facilitated Diffusion (Ovary_r1150)
   Phosphate [compartment l] → Phosphate [cytosol]
   MetaNetX MNXR102871

598. "Trihexosyl Ceramide Transport, Lysosomal" (Ovary_THCRMtl)
   Trihexosylceramide (d18:1/12:0) [cytosol] → Trihexosylceramide (d18:1/12:0) [compartment l]

599. HMR_7198 (Ovary_HMR_7198), EC 2.4.1.186
   Protein-Linked Serine Residue (Glycosaminoglycan Attachment Site) [compartment l] ⇌ Protein-Linked Serine Residue (Glycosaminoglycan Attachment Site) [endoplasmic reticulum]

600. HMR_7711 (Ovary_HMR_7711)
   AMP [cytosol] ⇌ AMP [compartment l]

601. "5-Glutamyl-10Fthf Transport, Lysosomal" (Uterus_10FTHF5GLUtl)
   10-Formyltetrahydrofolate-[Glu](5) [cytosol] → 10-Formyltetrahydrofolate-[Glu](5) [compartment l]
   MetaNetX MNXR94668

602. 10-Formyltetrahydrofolate Lysosomal Transport via Diffusion (Uterus_10FTHFtl)
   10-Formyltetrahydrofolate [cytosol] ⇌ 10-Formyltetrahydrofolate [compartment l]
   MetaNetX MNXR94672

603. N-Acetyl-Galactosamine Lysosomal Efflux (Uterus_ACGALtly)
   N-Acetylgalactosamine [compartment l] → N-Acetylgalactosamine [cytosol]
   MetaNetX MNXR95244

604. N-Acetyl-Glucosamine Lysosomal Efflux (Uterus_ACGAMtly)
   N-Acetyl-D-glucosamine [compartment l] → N-Acetyl-D-glucosamine [cytosol]
   MetaNetX MNXR95252

605. N-Acetylneuraminate Transport into Lysososme (Uterus_ACNAMlt)
   Hydrogen Ion [cytosol] + N-Acetylneuraminic acid [cytosol] ⇌ Hydrogen Ion [compartment l] + N-Acetylneuraminic acid [compartment l]
   Genes: SLC17A5
   MetaNetX MNXR95291

606. Transport of Glucuronate into Lysososme (Uterus_GLCURtly)
   Hydrogen Ion [cytosol] + D-Glucuronic acid [cytosol] ⇌ Hydrogen Ion [compartment l] + D-Glucuronic acid [compartment l]
   Genes: SLC17A5
   MetaNetX MNXR100234

607. "Transport of Iduronate, Lysososmal" (Uterus_IDOURtly)
   Hydrogen Ion [cytosol] + Iduronic acid [cytosol] ⇌ Hydrogen Ion [compartment l] + Iduronic acid [compartment l]
   Genes: SLC17A5
   MetaNetX MNXR100806